Path2Models BMID000000142636: Novobiocin biosynthesis
Organism: Corynebacterium pseudotuberculosis 258
2 reactions and 4 genes.
The model assigns no subsystems; reactions are grouped by the KEGG pathway of their KEGG reaction, so a group may be only a fragment of its pathway. Arrows are two-way because the pipeline did not curate directions.

1. L-tyrosine:2-oxoglutarate aminotransferase, EC 2.6.1.1, 2.6.1.5, 2.6.1.57, 2.6.1.9
   2-oxoglutarate + L-tyrosine zwitterion <-> 3-(4-hydroxyphenyl)pyruvate + L-glutamate  (intracellular)
   Genes: Cp258_0133 or Cp258_1382 or Cp258_1496

2. Prephenate:NAD+ oxidoreductase(decarboxylating), EC 1.3.1.12, 1.3.1.43, 1.3.1.52
   prephenate + NAD(+) <-> NADH(2-) + CO(2) + 3-(4-hydroxyphenyl)pyruvate  (intracellular)
   Genes: Cp258_0143